Peptidoglycan biosynthesis in Shewanella oneidensis MR-1
Subsystem of No description (dengxiao01/model_contorl), a genome-scale metabolic model of Shewanella oneidensis MR-1. It holds 3 reactions and 4 genes.
The model file names no subsystems; reactions are grouped by the subsystem or pathway that their identifiers have in BiGG, VMH, KEGG or MetaCyc, so a group may be only a fragment of its pathway.

1. mnxr109723, EC 3.6.1.27
   di-trans,octa-cis-undecaprenyl diphosphate + H2O ⇌ H(+) + di-trans,octa-cis-undecaprenyl phosphate + phosphate  (generic compartment 1)
   Genes: uppP1;bacA1;upk1;SO_1293 or uppP2;bacA2;upk2;SO_4274

2. mnxr109725, EC 2.7.8.13
   UMP + di-trans-octa-cis-undecaprenyl diphospho-N-acetyl-alpha-D-muramoyl-L-alanyl-D-glutamyl-meso-2,6-diaminopimeloyl-D-alanyl-D-alanine ⇌ UDP-N-acetyl-alpha-D-muramoyl-L-alanyl-gamma-D-glutamyl-meso-2,6-diaminopimeloyl-D-alanyl-D-alanine + di-trans,octa-cis-undecaprenyl phosphate  (generic compartment 1)
   Genes: mraY;SO_4222

3. mnxr151860, EC 2.4.1.227
   UDP + H(+) + di-trans-octa-cis-undecaprenyl diphospho-[N-acetyl-alpha-D-glucosaminyl-(1->4)]-N-acetyl-alpha-D-muramoyl-L-alanyl-D-glutamyl-meso-2,6-diaminopimeloyl-D-alanyl-D-alanine ⇌ UDP-N-acetyl-alpha-D-glucosamine + di-trans-octa-cis-undecaprenyl diphospho-N-acetyl-alpha-D-muramoyl-L-alanyl-D-glutamyl-meso-2,6-diaminopimeloyl-D-alanyl-D-alanine  (generic compartment 1)
   Genes: murG;SO_4219

Genes: uppP1;bacA1;upk1;SO_1293, uppP2;bacA2;upk2;SO_4274, mraY;SO_4222, murG;SO_4219